One subsystem of metaCycRxns (SysBioChalmers/RAVEN), a genome-scale metabolic model of an organism or community that the file does not name: 4 reactions.

reaction | equation | compartment | EC | gene rule | PMID
TQO | Quinones + 2 H2S2O3 => Tetrathionate + Reduced-Quinones | several | 1.8.5.2 | - | -
RXN-16432 | an oxidized electron carrier + Tetrathionate + 2 -Cys- => A(H2) + 2 DsrE3A-L-cysteine-S-thiosulfonates | several | - | - | 25122768
RXN-16433 | DsrE3A-L-cysteine-S-thiosulfonates + -Cys- => -Cys- + S-(sulfodisulfanyl)-L-alanine(1-) residue | several | - | - | 25122768
RXN-17802 | an oxidized electron carrier + S-(sulfodisulfanyl)-L-alanine(1-) residue + 3 H2O => A(H2) + 3 H+ + 2 Sulfite + -Cys- | several | - | - | -

Subsystem: thiosulfate oxidation II (via tetrathionate)